One subsystem of AGORA2 Streptococcus mutans GS 5, a genome-scale metabolic model of Streptococcus mutans GS 5, version 2.01: 13 reactions and 15 genes.

reaction | equation | compartment | EC | gene rule | PMID
NAD Kinase | ATP + NAD+ → ADP + H+ + NADP+ | cytosol | 2.7.1.23 | SMUGS5_RS04670 | -
NAD kinase (dTTP) | dTTP + NAD+ → dTDP + H+ + NADP+ | cytosol | 2.7.1.23 | SMUGS5_RS04670 | -
nicotinamide-nucleotide adenylyltransferase | ATP + H+ + NMN → NAD+ + Diphosphate | cytosol | 2.7.7.1, 2.7.7.18 | SMUGS5_RS08195 | -
NMN phosphatase | ADP + H+ + NMN → ATP + N-Ribosylnicotinamide | cytosol | 3.1.3.2 | SMUGS5_RS05125 | -
Purine-Nucleoside Phosphorylase | phosphate + N-Ribosylnicotinamide ⇌ H+ + Nicotinamide + alpha-D-Ribose 1-phosphate | cytosol | 2.4.2.-, 2.4.2.1 | (SMUGS5_RS05505 or SMUGS5_RS05515) or SMUGS5_RS05515 or (WP_002279725.1 or WP_002264102.1 or WP_002263785.1) | -
nicotinamidase | H2O + Nicotinamide → Nicotinate + Ammonium | cytosol | 3.5.1.19 | SMUGS5_RS08260 | -
NAPRTase | H+ + Nicotinate + 5-Phospho-alpha-D-ribose 1-diphosphate → Nicotinate D-ribonucleotide + Diphosphate | cytosol | 2.4.2.11 | SMUGS5_RS02100 or WP_002280832.1 | -
Nicotinate-Nucleotide Adenylyltransferase | ATP + H+ + Nicotinate D-ribonucleotide → Deamino-NAD+ + Diphosphate | cytosol | 2.7.7.1, 2.7.7.18 | 1198676.3.1648_4.peg | -
NAD synthase (nh3) | ATP + Deamino-NAD+ + Ammonium → AMP + H+ + NAD+ + Diphosphate | cytosol | 6.3.1.5, 6.3.5.1 | 1198676.3.405.peg | -
NAD Synthase (Glutamine-Hydrolysing) | ATP + Deamino-NAD+ + L-glutamine + H2O → AMP + L-glutamate + H+ + NAD+ + Diphosphate | cytosol | 6.3.5.1 | WP_014834768.1 | -
Nicotinate-nucleotide dimethylbenzimidazole phosphoribosyltransferase | 5,6-Dimethylbenzimidazole + Nicotinate D-ribonucleotide → N1-(5-Phospho-alpha-D-ribosyl)-5,6-dimethylbenzimidazole + H+ + Nicotinate | cytosol | 2.4.2.21 | - | -
nucleotide phosphatase | H+ + Nicotinate + alpha-D-Ribose 1-phosphate ⇌ Nicotinate D-ribonucleoside + phosphate | cytosol | 2.4.2.1 | (SMUGS5_RS05505 or SMUGS5_RS05515) or (WP_002279725.1 or WP_002264102.1 or WP_002263785.1) | -
NADH peroxidase | Hydrogen peroxide + H+ + NADH → 2 H2O + NAD+ | cytosol | - | SMUGS5_RS05000 or SMUGS5_RS05000 | -

Genes: SMUGS5_RS04670, 1198676.3.405.peg, WP_014834768.1, SMUGS5_RS02100, WP_002280832.1, SMUGS5_RS08195, SMUGS5_RS05125, SMUGS5_RS08260, 1198676.3.1648_4.peg, SMUGS5_RS05505, SMUGS5_RS05515, WP_002279725.1, WP_002264102.1, WP_002263785.1, SMUGS5_RS05000

Subsystem: NAD metabolism